Oxidative Phosphorylation in Mesorhizobium ciceri biovar biserrulae WSM1271
Subsystem of KBase model GCF_000185905.1, a genome-scale metabolic model of Mesorhizobium ciceri biovar biserrulae WSM1271. It holds 18 reactions and 35 genes.
The model file names no subsystems; reactions are grouped by the subsystem or pathway that their identifiers have in BiGG, VMH, KEGG or MetaCyc, so a group may be only a fragment of its pathway.

1. hydrogenase (ubiquinone-8: 2 protons) (rxn10118_c0), EC 1.18.99.1
   2 H+ [cytosol] + H2 [cytosol] + Ubiquinone-8 [cytosol] -> 2 H+ [extracellular space] + Ubiquinol-8 [cytosol]
   Genes: Mesci_0819

2. succinate dehyrdogenase (rxn10126_c0)
   FADH2 + Ubiquinone-8 -> FAD + H+ + Ubiquinol-8  (cytosol)
   Genes: (Mesci_3003 and Mesci_1017 and Mesci_1018) or Mesci_1015 or (Mesci_1016 and Mesci_6094)

3. Glucose dehydrogenase (ubiquinone-8 as acceptor) (rxn10116_c0)
   H2O [cytosol] + D-Glucose [cytosol] + Ubiquinone-8 [extracellular space] -> H+ [cytosol] + GLCN [cytosol] + Ubiquinol-8 [extracellular space]
   Genes: Mesci_3191

4. NAD(P) transhydrogenase (rxn10125_c0), EC 1.6.1.1
   NADH [cytosol] + NADP [cytosol] + 2 H+ [extracellular space] <-> NAD [cytosol] + NADPH [cytosol] + 2 H+ [cytosol]
   Genes: (Mesci_0332 and Mesci_0331 and Mesci_0330) or Mesci_4502

5. lactate oxidation (rxn08792_c0), EC 1.1.2.3
   L-Lactate + Ubiquinone-8 -> Pyruvate + Ubiquinol-8  (cytosol)
   Genes: Mesci_5397 and Mesci_2149 and Mesci_2521

6. Nitrate reductase (Ubiquinol-8) (rxn10120_c0), EC 1.7.99.4
   2 H+ [cytosol] + Nitrate [cytosol] + Ubiquinol-8 [cytosol] -> H2O [cytosol] + 2 H+ [extracellular space] + Nitrite [cytosol] + Ubiquinone-8 [cytosol]
   Genes: Mesci_2644

7. Nitrate reductase (Menaquinol-8) (rxn10121_c0)
   2 H+ [cytosol] + Nitrate [cytosol] + Menaquinol 8 [cytosol] <-> H2O [cytosol] + 2 H+ [extracellular space] + Nitrite [cytosol] + Menaquinone 8 [cytosol]
   Genes: Mesci_2642 or Mesci_2644

8. Trimethylamine N-oxide reductase (menaquinol 8) (rxn09313_c0)
   H+ + (CH3)3NO + Menaquinol 8 <-> H2O + (CH3)3N + Menaquinone 8  (cytosol)
   Genes: Mesci_6015 and Mesci_6013 and Mesci_6014

9. Trimethylamine N-oxide reductase (demethylmenaquinol 8) (rxn09315_c0)
   H+ + (CH3)3NO + 2-Demethylmenaquinol 8 <-> H2O + (CH3)3N + 2-Demethylmenaquinone 8  (cytosol)
   Genes: Mesci_6015 and Mesci_6013 and Mesci_6014

10. quinone reductase (rxn08976_c0), EC 1.6.5.2, 1.6.5.3
   NADH + H+ + 2-Demethylmenaquinone 8 -> NAD + 2-Demethylmenaquinol 8  (cytosol)
   Genes: Mesci_3682 and Mesci_6337

11. NADH dehydrogenase (demethylmenaquinone-8 & 2.8 protons) (rxn10124_c0), EC 1.6.5.3
   NADH [cytosol] + 3.8 H+ [cytosol] + 2-Demethylmenaquinone 8 [cytosol] <-> NAD [cytosol] + 2.8 H+ [extracellular space] + 2-Demethylmenaquinol 8 [cytosol]
   Genes: Mesci_1115

12. Dimethyl sulfoxide reductase (Demethylmenaquinol 8) (rxn08356_c0)
   DMSO + 2-Demethylmenaquinol 8 <-> H2O + Methyl sulfide + 2-Demethylmenaquinone 8  (cytosol)
   Genes: Mesci_6015 and Mesci_6013 and Mesci_6014

13. Dimethyl sulfoxide reductase (Menaquinol 8) (rxn08354_c0)
   DMSO + Menaquinol 8 <-> H2O + Methyl sulfide + Menaquinone 8  (cytosol)
   Genes: Mesci_6015 and Mesci_6013 and Mesci_6014

14. NADH dehydrogenase (menaquinone-8 & 0 protons) (rxn08971_c0), EC 1.6.5.3
   NADH + H+ + Menaquinone 8 -> NAD + Menaquinol 8  (cytosol)
   Genes: Mesci_3682 and Mesci_6337

15. cytochrome oxidase bd (menaquinol-8: 2 protons) (rxn10806_c0)
   0.5 O2 [cytosol] + 2 H+ [cytosol] + Menaquinol 8 [cytosol] -> H2O [cytosol] + 2 H+ [extracellular space] + Menaquinone 8 [cytosol]
   Genes: Mesci_2146 or (Mesci_6327 and Mesci_3720) or Mesci_0819 or Mesci_2145 or (Mesci_6325 and Mesci_3718) or Mesci_0820 or Mesci_1015 or (Mesci_3717 and Mesci_6324) or (Mesci_6326 and Mesci_3719)

16. NADH dehydrogenase (menaquinone-8 & 2 protons) (rxn10123_c0), EC 1.6.5.3
   NADH [cytosol] + 3 H+ [cytosol] + Menaquinone 8 [cytosol] -> NAD [cytosol] + 2 H+ [extracellular space] + Menaquinol 8 [cytosol]
   Genes: Mesci_1115

17. glycerol-3-phosphate dehydrogenase (menaquinone-8) (rxn08557_c0), EC 1.1.99.5
   Glycerol-3-phosphate + Menaquinone 8 -> Glycerone-phosphate + Menaquinol 8  (cytosol)
   Genes: Mesci_4035

18. L-Lactate dehydrogenase (menaquinone) (rxn08793_c0), EC 1.1.2.3
   L-Lactate + Menaquinone 8 -> Pyruvate + Menaquinol 8  (cytosol)
   Genes: Mesci_5397 and Mesci_2149 and Mesci_2521